One subsystem of EMBL GEMs Acidobacterium ailaaui PMMR2, a genome-scale metabolic model of Acidobacterium ailaaui PMMR2: 7 reactions and 13 genes.
The model file names no subsystems; reactions are grouped by the subsystem or pathway that their identifiers have in BiGG, VMH, KEGG or MetaCyc, so a group may be only a fragment of its pathway.

1. L-Lactate dehydrogenase (ubiquinone), EC 1.1.2.3
   L-Lactate + Ubiquinone-8 => Pyruvate + Ubiquinol-8  (cytosol)
   Genes: WP_026443705.1 and WP_026443706.1 and WP_044934867.1

2. L-Lactate dehydrogenase (menaquinone), EC 1.1.2.3
   L-Lactate + Menaquinone 8 => Menaquinol 8 + Pyruvate  (cytosol)
   Genes: WP_026443705.1 and WP_026443706.1 and WP_044934867.1

3. NADH dehydrogenase (menaquinone-8 & 0 protons)
   H+ + Menaquinone 8 + NADH => Menaquinol 8 + NAD+  (cytosol)
   Genes: WP_026443727.1

4. NADPH Quinone Reductase (Menaquinone-8)
   H+ + Menaquinone 8 + NADPH => Menaquinol 8 + NADP+  (cytosol)
   Genes: WP_026443727.1

5. NAD transhydrogenase, EC 1.6.1.3
   NAD+ + NADPH => NADH + NADP+  (cytosol)
   Genes: WP_026441769.1 or (WP_026441419.1 and WP_026441421.1) or (WP_026441419.1 and WP_026441420.1 and WP_026441421.1)

6. QRr
   H+ + NADPH + Ubiquinone => NADP+ + Ubiquinol  (cytosol)
   Genes: WP_026441772.1

7. Thioredoxin reductase (NADPH), EC 1.8.1.9
   H+ + NADPH + Oxidized thioredoxin => NADP+ + Reduced thioredoxin  (cytosol)
   Genes: WP_026441936.1 or WP_026442199.1 or WP_026443214.1 or (WP_026441673.1 and WP_026442199.1)

Genes: WP_026443705.1, WP_026443706.1, WP_044934867.1, WP_026443727.1, WP_026441769.1, WP_026441419.1, WP_026441421.1, WP_026441420.1, WP_026441772.1, WP_026441936.1, WP_026442199.1, WP_026443214.1, WP_026441673.1

Subsystem: Oxidative Phosphorylation